Tetrahydrobiopterin metabolism in Salmonella enterica subsp enterica serovar Thompson str 2010K 1863
Subsystem of AGORA2 Salmonella enterica subsp enterica serovar Thompson str 2010K 1863, a genome-scale metabolic model of Salmonella enterica subsp enterica serovar Thompson str 2010K 1863, version 2.01. It holds 3 reactions and 2 genes.

1. 6, 7-Dihydropteridine Reductase (DHPR), EC 1.5.1.34
   6,7-dihydrobiopterin + H+ + NADH -> NAD+ + 5,6,7,8-tetrahydrobiopterin  (cytosol)
   Genes: C764_RS0118675

2. GTP Cyclohydrolase I (GTPCI), EC 3.5.4.16
   GTP + H2O -> 7,8-dihydroneopterin 3-triphosphate(4-) + Formate + H+  (cytosol)
   Genes: 1235460.3.2992_1.peg

3. NADPH:6, 7-Dihydropteridine Oxidoreductase Ec:1.5.1.34 (r0398)
   6,7-dihydrobiopterin + H+ + NADPH -> NADP+ + 5,6,7,8-tetrahydrobiopterin  (cytosol)
   Genes: C764_RS0118675

Genes: C764_RS0118675, 1235460.3.2992_1.peg